cleanWorkspace (franciscozorrilla/Chalmers-iGEM2018): P28
Organism: an organism or community that the file does not name
2 reactions.

reaction | equation | compartment | EC | gene rule | PMID
r_4068: P28 formation | 3 Ala-tRNA(Ala) + 6 Asp-tRNA(Asp) + 111 ATP + Gln-tRNA(Gln) + 3 Gly-tRNA(Gly) + 111 H2O + 3 Leu-tRNA(Leu) + 2 Lys-tRNA(Lys) + 2 Met-tRNA(Met) + Pro-tRNA(Pro) + 2 Ser-tRNA(Ser) + 2 Thr-tRNA(Thr) + Tyr-tRNA(Tyr) + 2 Val-tRNA(Val) -> 111 ADP + 111 H+ + 111 phosphate + 3 tRNA(Ala) + 6 tRNA(Asp) + tRNA(Gln) + 3 tRNA(Gly) + 3 tRNA(Leu) + 2 tRNA(Lys) + 2 tRNA(Met) + tRNA(Pro) + 2 tRNA(Ser) + 2 tRNA(Thr) + tRNA(Tyr) + 2 tRNA(Val) + P28 | system | - | - | -
Boundary reactions, system, leaves the system: P28.